PHAs Metabolism in an organism or community that the file does not name
Subsystem of SRR9220772.asm1 (Gibbons-Lab/2021_microbiome_course_data), a genome-scale metabolic model of an organism or community that the file does not name. It holds 74 reactions and 2 genes.
The model file names no subsystems; reactions are grouped by the subsystem or pathway that their identifiers have in BiGG, VMH, KEGG or MetaCyc, so a group may be only a fragment of its pathway.

1. 3 hydroxyacyl Coa dehydratase   3R  3 hydroxypentanoyl CoA (RECOAH8)
   3 Hydroxpypentoyl CoA <=> H2O + Pent-2-enoyl-CoA  (cytosol)

2. R hydroxy acyl CoA thioesterase  C50 (RHACOAE50)
   3 Hydroxpypentoyl CoA + H2O => 3 Hydroxypentanoic acid + Coenzyme A + H+  (cytosol)
   Genes: k141_12_58

3. 3R  3 Hydroxyacyl CoANADP oxidoreductase (RHACOAR100), EC 1.1.1.36
   3-Oxodecanoyl-CoA + H+ + Nicotinamide adenine dinucleotide phosphate - reduced <=> (R)-Hydroxydecanoyl-CoA + Nicotinamide adenine dinucleotide phosphate  (cytosol)
   Genes: k141_18_217
   MetaNetX MNXR104020

4. R hydroxy acyl CoA thioesterase  C100 (RHACOAE100)
   (R)-Hydroxydecanoyl-CoA + H2O => 3 hydroxydecanoic acid + Coenzyme A + H+  (cytosol)
   Genes: k141_12_58

5. R  Hydroxyacyl CoANADP oxidoreductase (RHACOAR120)
   3-Oxododecanoyl-CoA + H+ + Nicotinamide adenine dinucleotide phosphate - reduced <=> (R)-3-Hydroxydodecanoyl-CoA + Nicotinamide adenine dinucleotide phosphate  (cytosol)
   Genes: k141_18_217
   Rhea 45848, 45849; MetaNetX MNXR104021

6. 3 hydroxyacyl Coa dehydratase   3R  3 hydroxydodecanoyl CoA (RECOAH5)
   (R)-3-Hydroxydodecanoyl-CoA <=> Trans-Dodec-2-enoyl-CoA + H2O  (cytosol)

7. R hydroxy acyl CoA thioesterase  C120 (RHACOAE120)
   (R)-3-Hydroxydodecanoyl-CoA + H2O => 3 Hydroxydodecanoic acid + Coenzyme A + H+  (cytosol)
   Genes: k141_12_58

8. R 3 Hydroxyacid Acyl CoA Synthetase  C120 (ACSPHAC120)
   3 Hydroxydodecanoic acid + ATP + Coenzyme A => (R)-3-Hydroxydodecanoyl-CoA + AMP + Diphosphate  (cytosol)

9. R  Hydroxyacyl CoANADP oxidoreductase (RHACOAR121d5)
   3 oxo 5Z dodedecenyl CoA + H+ + Nicotinamide adenine dinucleotide phosphate - reduced <=> (R)-Hydroxydodecanoyl-5-en-CoA + Nicotinamide adenine dinucleotide phosphate  (cytosol)
   Genes: k141_18_217

10. R hydroxy acyl CoA thioesterase  C121 (RHACOAE121)
   (R)-Hydroxydodecanoyl-5-en-CoA + H2O => 3 Hydroxydodecanoic 5 en acid + Coenzyme A + H+  (cytosol)
   Genes: k141_12_58

11. R  Hydroxyacyl CoANADP oxidoreductase (RHACOAR121d6)
   3 oxo 6Z dodedecenyl CoA + H+ + Nicotinamide adenine dinucleotide phosphate - reduced <=> 3 hydroxy 6Z dodedecenyl CoA + Nicotinamide adenine dinucleotide phosphate  (cytosol)
   Genes: k141_18_217

12. R hydroxy acyl CoA thioesterase  C121d6 (RHACOAE121d6)
   3 hydroxy 6Z dodedecenyl CoA + H2O => 3 Hydroxydodecanoic 6 en acid + Coenzyme A + H+  (cytosol)
   Genes: k141_12_58

13. R 3 Hydroxyacid Acyl CoA Synthetase  C121d6 (ACSPHAC121d6)
   3 Hydroxydodecanoic 6 en acid + ATP + Coenzyme A => 3 hydroxy 6Z dodedecenyl CoA + AMP + Diphosphate  (cytosol)

14. 3R  3 Hydroxyacyl CoANADP oxidoreductase (RHACOAR140), EC 1.1.1.36
   3-Oxotetradecanoyl-CoA + H+ + Nicotinamide adenine dinucleotide phosphate - reduced <=> (R)-3-hydroxytetradecanoyl-coa + Nicotinamide adenine dinucleotide phosphate  (cytosol)
   Genes: k141_18_217
   MetaNetX MNXR104022

15. 3 hydroxyacyl Coa dehydratase   3R  3 hydroxytetradecanoyl CoA (RECOAH6)
   (R)-3-hydroxytetradecanoyl-coa <=> H2O + Trans-Tetradec-2-enoyl-CoA  (cytosol)

16. R hydroxy acyl CoA thioesterase  C140 (RHACOAE140)
   (R)-3-hydroxytetradecanoyl-coa + H2O => 3 Hydroxytetradecanoic acid + Coenzyme A + H+  (cytosol)
   Genes: k141_12_58

17. R 3 Hydroxyacid Acyl CoA Synthetase  C140 (ACSPHAC140)
   3 Hydroxytetradecanoic acid + ATP + Coenzyme A => (R)-3-hydroxytetradecanoyl-coa + AMP + Diphosphate  (cytosol)

18. R  Hydroxyacyl CoANADP oxidoreductase (RHACOAR141d5)
   3 oxo 5Z tetradecenyl CoA + H+ + Nicotinamide adenine dinucleotide phosphate - reduced <=> 3 hydroxy 5Z tetradecenyl CoA + Nicotinamide adenine dinucleotide phosphate  (cytosol)
   Genes: k141_18_217

19. R hydroxy acyl CoA thioesterase  C141 (RHACOAE141d5)
   3 hydroxy 5Z tetradecenyl CoA + H2O => 3 hydroxy 5Z tetradecenic acid + Coenzyme A + H+  (cytosol)
   Genes: k141_12_58

20. R 3 Hydroxyacid Acyl CoA Synthetase  C141 (ACSPHAC141d5)
   3 hydroxy 5Z tetradecenic acid + ATP + Coenzyme A => 3 hydroxy 5Z tetradecenyl CoA + AMP + Diphosphate  (cytosol)

21. R  Hydroxyacyl CoANADP oxidoreductase (RHACOAR141d7)
   3 oxo 7Z tetradecenyl CoA + H+ + Nicotinamide adenine dinucleotide phosphate - reduced <=> (R)-3-hydroxy-cis-myristol-7-eoyl-CoA + Nicotinamide adenine dinucleotide phosphate  (cytosol)
   Genes: k141_18_217

22. 3 hydroxyacyl Coa dehydratase   3R  3 hydroxy  7Z  tetradecenyl CoA (RECOAH21)
   (R)-3-hydroxy-cis-myristol-7-eoyl-CoA <=> H2O + Trans cis tetradeca 2 7 dienoyl CoA  (cytosol)

23. R hydroxy acyl CoA thioesterase  C141 (RHACOAE141)
   (R)-3-hydroxy-cis-myristol-7-eoyl-CoA + H2O => 3 hydroxy cis myristol 7 en + Coenzyme A + H+  (cytosol)
   Genes: k141_12_58

24. R 3 Hydroxyacid Acyl CoA Synthetase  C141 (ACSPHAC141)
   3 hydroxy cis myristol 7 en + ATP + Coenzyme A => (R)-3-hydroxy-cis-myristol-7-eoyl-CoA + AMP + Diphosphate  (cytosol)

25. R  Hydroxyacyl CoANADP oxidoreductase (RHACOAR142)
   3 oxo 5Z 8Z tetradec dienyl CoA + H+ + Nicotinamide adenine dinucleotide phosphate - reduced <=> 3 hydroxy 5Z 8Z tetradecedienyl CoA + Nicotinamide adenine dinucleotide phosphate  (cytosol)
   Genes: k141_18_217

26. 3 hydroxyacyl Coa dehydratase   3R  3 hydroxy 5Z 8Z  tetradecedienyl CoA (RECOAH24)
   3 hydroxy 5Z 8Z tetradecedienyl CoA <=> H2O + Trans cis cis tetradec 2 5 8 trienoyl CoA  (cytosol)

27. R hydroxy acyl CoA thioesterase  C142 (RHACOAE142)
   3 hydroxy 5Z 8Z tetradecedienyl CoA + H2O => 3 hydroxy 5Z 8Z tetradecedienic acid + Coenzyme A + H+  (cytosol)
   Genes: k141_12_58

28. R 3 Hydroxyacid Acyl CoA Synthetase  C142 (ACSPHAC142)
   3 hydroxy 5Z 8Z tetradecedienic acid + ATP + Coenzyme A => 3 hydroxy 5Z 8Z tetradecedienyl CoA + AMP + Diphosphate  (cytosol)

29. 3R  3 Hydroxyacyl CoANADP oxidoreductase (RHACOAR60), EC 1.1.1.36
   3-Oxohexanoyl-CoA + H+ + Nicotinamide adenine dinucleotide phosphate - reduced <=> (R)-Hydroxyhexanoyl-CoA + Nicotinamide adenine dinucleotide phosphate  (cytosol)
   Genes: k141_18_217
   MetaNetX MNXR104023

30. R hydroxy acyl CoA thioesterase  C60 (RHACOAE60)
   (R)-Hydroxyhexanoyl-CoA + H2O => 3 hydroxyhexanoic acid + Coenzyme A + H+  (cytosol)
   Genes: k141_12_58

31. 3R  3 Hydroxyacyl CoANADP oxidoreductase (RHACOAR70)
   3 oxoheptanoyl CoA + H+ + Nicotinamide adenine dinucleotide phosphate - reduced <=> 3 Hydroxyheptanoyl CoA + Nicotinamide adenine dinucleotide phosphate  (cytosol)
   Genes: k141_18_217

32. 3 hydroxyacyl Coa dehydratase   3R  3 hydroxyheptanoyl CoA (RECOAH9)
   3 Hydroxyheptanoyl CoA <=> H2O + Hep 2 enoyl CoA  (cytosol)

33. R hydroxy acyl CoA thioesterase  C70 (RHACOAE70)
   3 Hydroxyheptanoyl CoA + H2O => 3 hydroxyheptanoic acid + Coenzyme A + H+  (cytosol)
   Genes: k141_12_58

34. R 3 Hydroxyacid Acyl CoA Synthetase  C70 (ACSPHAC70)
   3 hydroxyheptanoic acid + ATP + Coenzyme A => 3 Hydroxyheptanoyl CoA + AMP + Diphosphate  (cytosol)

35. 3R  3 Hydroxyacyl CoANADP oxidoreductase (RHACOAR80), EC 1.1.1.36
   3-Oxooctanoyl-CoA + H+ + Nicotinamide adenine dinucleotide phosphate - reduced <=> (R)-Hydroxyoctanoyl-CoA + Nicotinamide adenine dinucleotide phosphate  (cytosol)
   Genes: k141_18_217
   MetaNetX MNXR104024

36. R hydroxy acyl CoA thioesterase  C80 (RHACOAE80)
   (R)-Hydroxyoctanoyl-CoA + H2O => 3 hydroxyoctanoic acid + Coenzyme A + H+  (cytosol)
   Genes: k141_12_58

37. 3R  3 Hydroxyacyl CoANADP oxidoreductase (RHACOAR90)
   3 Oxononanoyl CoA + H+ + Nicotinamide adenine dinucleotide phosphate - reduced <=> 3 Hydroxynonanoyl CoA + Nicotinamide adenine dinucleotide phosphate  (cytosol)
   Genes: k141_18_217

38. R hydroxy acyl CoA thioesterase  C90 (RHACOAE90)
   3 Hydroxynonanoyl CoA + H2O => 3 hydroxynonanoic acid + Coenzyme A + H+  (cytosol)
   Genes: k141_12_58

39. R 3 Hydroxyacid Acyl CoA Synthetase  C90 (ACSPHAC90)
   3 hydroxynonanoic acid + ATP + Coenzyme A => 3 Hydroxynonanoyl CoA + AMP + Diphosphate  (cytosol)

40. R  Hydroxyacyl CoANADP oxidoreductase (RHACOARP100)
   3 Oxophenyldecanoyl CoA + H+ + Nicotinamide adenine dinucleotide phosphate - reduced <=> 3 Hydroxyphenyldecanoyl CoA + Nicotinamide adenine dinucleotide phosphate  (cytosol)
   Genes: k141_18_217

41. R hydroxy phenyl acyl CoA thioesterase  Phenyl C100 (RHACOAEP100)
   3 Hydroxyphenyldecanoyl CoA + H2O => 3 Hydroxy 10 phenyldecanoic acid + Coenzyme A + H+  (cytosol)
   Genes: k141_12_58

42. R 3 Hydroxyacid Acyl CoA Synthetase  Phenyl C100 (ACSPHACP100)
   3 Hydroxy 10 phenyldecanoic acid + ATP + Coenzyme A => 3 Hydroxyphenyldecanoyl CoA + AMP + Diphosphate  (cytosol)

43. R  Hydroxyacyl CoANADP oxidoreductase (RHACOARP40)
   3 Oxophenylbutanoyl CoA + H+ + Nicotinamide adenine dinucleotide phosphate - reduced <=> 3 Hydroxyphenylbutanoyl CoA + Nicotinamide adenine dinucleotide phosphate  (cytosol)
   Genes: k141_18_217

44. 3 hydroxyacyl Coa dehydratase   3R  3 hydroxyphenylbutanoyl CoA (RECOAH17)
   3 Hydroxyphenylbutanoyl CoA <=> H2O + 4 Phenyl but 2 enoyl CoA  (cytosol)

45. R hydroxy phenyl acyl CoA thioesterase  Phenyl C40 (RHACOAEP40)
   3 Hydroxyphenylbutanoyl CoA + H2O => 3 Hydroxyphenylbutanoic acid + Coenzyme A + H+  (cytosol)
   Genes: k141_12_58

46. R 3 Hydroxyacid Acyl CoA Synthetase  Phenyl C40 (ACSPHACP40)
   3 Hydroxyphenylbutanoic acid + ATP + Coenzyme A => 3 Hydroxyphenylbutanoyl CoA + AMP + Diphosphate  (cytosol)

47. R  Hydroxyacyl CoANADP oxidoreductase (RHACOARP50)
   3 Oxophenylpentanoyl CoA + H+ + Nicotinamide adenine dinucleotide phosphate - reduced <=> 3 Hydroxyphenylpentanoyl CoA + Nicotinamide adenine dinucleotide phosphate  (cytosol)
   Genes: k141_18_217

48. 3 hydroxyacyl Coa dehydratase   3R  3 hydroxyphenylpentanoyl CoA (RECOAH16)
   3 Hydroxyphenylpentanoyl CoA <=> H2O + Phenyl pent 2 enoyl CoA  (cytosol)

49. R hydroxy phenyl acyl CoA thioesterase  Phenyl C50 (RHACOAEP50)
   3 Hydroxyphenylpentanoyl CoA + H2O => 3 Hydroxy 5 phenylpentanoic acic + Coenzyme A + H+  (cytosol)
   Genes: k141_12_58

50. R 3 Hydroxyacid Acyl CoA Synthetase  Phenyl C50 (ACSPHACP50)
   3 Hydroxy 5 phenylpentanoic acic + ATP + Coenzyme A => 3 Hydroxyphenylpentanoyl CoA + AMP + Diphosphate  (cytosol)

51. R  Hydroxyacyl CoANADP oxidoreductase (RHACOARP60)
   3 Oxophenylhexanoyl CoA + H+ + Nicotinamide adenine dinucleotide phosphate - reduced <=> 3 Hydroxyphenylhexanoyl CoA + Nicotinamide adenine dinucleotide phosphate  (cytosol)
   Genes: k141_18_217

52. 3 hydroxyacyl Coa dehydratase   3R  3 hydroxyphenylhexanoyl CoA (RECOAH15)
   3 Hydroxyphenylhexanoyl CoA <=> H2O + Phenyl hexa 2 enoyl CoA  (cytosol)

53. R hydroxy phenyl acyl CoA thioesterase  Phenyl C60 (RHACOAEP60)
   3 Hydroxyphenylhexanoyl CoA + H2O => 3 Hydroxy 6 phenylhexanoic acid + Coenzyme A + H+  (cytosol)
   Genes: k141_12_58

54. R 3 Hydroxyacid Acyl CoA Synthetase  Phenyl C60 (ACSPHACP60)
   3 Hydroxy 6 phenylhexanoic acid + ATP + Coenzyme A => 3 Hydroxyphenylhexanoyl CoA + AMP + Diphosphate  (cytosol)

55. R  Hydroxyacyl CoANADP oxidoreductase (RHACOARP70)
   3 Oxophenylheptanoyl CoA + H+ + Nicotinamide adenine dinucleotide phosphate - reduced <=> 3 Hydroxyphenylheptanoyl CoA + Nicotinamide adenine dinucleotide phosphate  (cytosol)
   Genes: k141_18_217

56. 3 hydroxyacyl Coa dehydratase   3R  3 hydroxyphenylheptanoyl CoA (RECOAH14)
   3 Hydroxyphenylheptanoyl CoA <=> H2O + Phenyl hepta 2 enoyl CoA  (cytosol)

57. R hydroxy phenyl acyl CoA thioesterase  Phenyl C70 (RHACOAEP70)
   3 Hydroxyphenylheptanoyl CoA + H2O => 3 Hydroxy 7 phenylheptanoic acid + Coenzyme A + H+  (cytosol)
   Genes: k141_12_58

58. R 3 Hydroxyacid Acyl CoA Synthetase  Phenyl C70 (ACSPHACP70)
   3 Hydroxy 7 phenylheptanoic acid + ATP + Coenzyme A => 3 Hydroxyphenylheptanoyl CoA + AMP + Diphosphate  (cytosol)

59. R  Hydroxyacyl CoANADP oxidoreductase (RHACOARP80)
   3 Oxophenyloctanoyl CoA + H+ + Nicotinamide adenine dinucleotide phosphate - reduced <=> 3 Hydroxyphenyloctanoyl CoA + Nicotinamide adenine dinucleotide phosphate  (cytosol)
   Genes: k141_18_217

60. R hydroxy phenyl acyl CoA thioesterase  Phenyl C80 (RHACOAEP80)
   3 Hydroxyphenyloctanoyl CoA + H2O => 3 Hydroxy 8 phenyloctanoic acid + Coenzyme A + H+  (cytosol)
   Genes: k141_12_58

61. R  Hydroxyacyl CoANADP oxidoreductase (RHACOARP90)
   3 Oxophenylnonanoyl CoA + H+ + Nicotinamide adenine dinucleotide phosphate - reduced <=> 3 Hydroxyphenylnonanoyl CoA + Nicotinamide adenine dinucleotide phosphate  (cytosol)
   Genes: k141_18_217

62. 3 hydroxyacyl Coa dehydratase   3R  3 hydroxyphenylnonanoyl CoA (RECOAH12)
   3 Hydroxyphenylnonanoyl CoA <=> H2O + Phenyl nona 2 enoyl CoA  (cytosol)

63. R hydroxy phenyl acyl CoA thioesterase  Phenyl C90 (RHACOAEP90)
   3 Hydroxyphenylnonanoyl CoA + H2O => 3 Hydroxy 9 phenylnonanoic acid + Coenzyme A + H+  (cytosol)
   Genes: k141_12_58

64. R 3 Hydroxyacid Acyl CoA Synthetase  Phenyl C90 (ACSPHACP90)
   3 Hydroxy 9 phenylnonanoic acid + ATP + Coenzyme A => 3 Hydroxyphenylnonanoyl CoA + AMP + Diphosphate  (cytosol)

65. R  Hydroxyacyl CoANADP oxidoreductase (RHACOART60)
   3 Oxo 6 acetylthiohexanoyl CoA + H+ + Nicotinamide adenine dinucleotide phosphate - reduced <=> 3 Hydroxy 6 acetylthiohexanoyl CoA + Nicotinamide adenine dinucleotide phosphate  (cytosol)
   Genes: k141_18_217

66. 3 hydroxyacyl Coa dehydratase   3R  3 hydroxy 6 acetylthiohexanoyl CoA (RECOAH19)
   3 Hydroxy 6 acetylthiohexanoyl CoA <=> 6 acetylthiohex 2 enoyl CoA + H2O  (cytosol)

67. R hydroxy acetylthio acyl CoA thioesterase  Acetylthio C60 (RHACOAET60)
   3 Hydroxy 6 acetylthiohexanoyl CoA + H2O => 3 Hydroxy 6acetylthiohexanoic acid + Coenzyme A + H+  (cytosol)
   Genes: k141_12_58

68. R 3 Hydroxyacid Acyl CoA Synthetase  Acetylthio C60 (ACSPHACT60)
   3 Hydroxy 6acetylthiohexanoic acid + ATP + Coenzyme A => 3 Hydroxy 6 acetylthiohexanoyl CoA + AMP + Diphosphate  (cytosol)

69. R 3 Hydroxyacid Acyl CoA Synthetase  C101 (ACSPHAC101)
   3 Hydroxy 4Z decenic acid + ATP + Coenzyme A => 3 Hydroxy 4Z decenoyl CoA + AMP + Diphosphate  (cytosol)

70. R hydroxy phenyl acyl CoA thioesterase  C101 (RHACOAEP101)
   3 Hydroxy 4Z decenoyl CoA + H2O => 3 Hydroxy 4Z decenic acid + Coenzyme A + H+  (cytosol)
   Genes: k141_12_58

71. R 3 Hydroxyacid Acyl CoA Synthetase  C160 (ACSPHAC160)
   3 Hydroxyhexadecanoic acid + ATP + Coenzyme A => 3 Hydroxyhexadecanoyl CoA + AMP + Diphosphate  (cytosol)

72. R hydroxy acyl CoA thioesterase  C160 (RHACOAE160)
   3 Hydroxyhexadecanoyl CoA + H2O => 3 Hydroxyhexadecanoic acid + Coenzyme A + H+  (cytosol)
   Genes: k141_12_58

73. R 3 Hydroxyacid Acyl CoA Synthetase  Acetylthio C40 (ACSPHACT40)
   3 Hydroxy 4 acetylthiobutanoic acid + ATP + Coenzyme A => 3 Hydroxy 4 acetylthiobutanyl CoA + AMP + Diphosphate  (cytosol)

74. R hydroxy acetylthio acyl CoA thioesterase  Acetylthio C40 (RHACOAET40)
   3 Hydroxy 4 acetylthiobutanyl CoA + H2O => 3 Hydroxy 4 acetylthiobutanoic acid + Coenzyme A + H+  (cytosol)
   Genes: k141_12_58

Genes: k141_12_58, k141_18_217